Sulfur cycle - Alkalimarinus sediminis
KEGG pathway asem01320
Organism: Alkalimarinus sediminis (Prokaryotes > Bacteria > other Gammaproteobacteria > Alkalimarinus)
Derived from the reference map by orthology, which does not show that the pathway is active here.
Class: Pathway map

## Reactions
- Sulfate => Adenylyl sulfate. ATP + Sulfate <=> Diphosphate + Adenylyl sulfate (R00529, EC 2.7.7.4). Catalysed by sulfate adenylyltransferase subunit 1: cysN (NNL22_02745); sulfate adenylyltransferase subunit 2: cysD (NNL22_02750).
- 3'-Phosphoadenylyl sulfate => Sulfite. Thioredoxin + 3'-Phosphoadenylyl sulfate <=> Thioredoxin disulfide + Sulfite + Adenosine 3',5'-bisphosphate (R02021, EC 1.8.4.8). Catalysed by phosphoadenosine phosphosulfate reductase: NNL22_05440.
- Sulfite => Hydrogen sulfide. Hydrogen sulfide + 3 NADP+ + 3 H2O <=> Sulfite + 3 NADPH + 3 H+ (R00858, EC 1.8.1.2). Catalysed by sulfite reductase (NADPH) hemoprotein beta-component: NNL22_05785.
- Hydrogen sulfide => L-Cysteine. O-Acetyl-L-serine + Hydrogen sulfide <=> L-Cysteine + Acetate (R00897, EC 2.5.1.47). Catalysed by cysteine synthase: cysK (NNL22_05310).

## Modules complete in this genome
- Cysteine biosynthesis, serine => cysteine (M00021)
